# Cardiolipin Biosynthesis CL(i-19:0/10:0/i-19:0/10:0) (SMP0672396)

Organism: Escherichia coli O6:H1 (strain CFT073 / ATCC 700928 / UPEC)
Category: Metabolite Pathway / Metabolic
Propagated by homology from SMP0641551

## Description
Phospholipids are membrane components in E. coli. The major phospholipids of E. coli are phosphatidylethanolamine, phosphatidylglycerol, and cardiolipin. All phospholipids contain sn-glycerol-3-phosphate esterified with fatty acids at the sn-1 and sn-2 positions. The reaction starts from a glycerone phosphate (dihydroxyacetone phosphate) produced in glycolysis. The glycerone phosphate is transformed into an sn-glycerol 3-phosphate (glycerol 3 phosphate) by NADPH-driven glycerol-3-phosphate dehydrogenase. sn-Glycerol 3-phosphate is transformed to a 1-acyl-sn-glycerol 3-phosphate (lysophosphatidic acid). This can be achieved by an sn-glycerol-3-phosphate acyltransferase that interacts either with a long-chain acyl-CoA or with an acyl-[acp]. The 1-acyl-sn-glycerol 3-phosphate is transformed into a 1,2-diacyl-sn-glycerol 3-phosphate (phosphatidic acid) through a 1-acylglycerol-3-phosphate O-acyltransferase. This compound is then converted into a CPD-diacylglycerol through a CTP phosphatidate cytididyltransferase. CPD-diacylglycerol can be transformed either into an L-1-phosphatidylserine or an L-1-phosphatidylglycerol-phosphate through a phosphatidylserine synthase or a phosphatidylglycerophosphate synthase, respectively. The L-1-phosphatidylserine transforms into L-1-phosphatidylethanolamine through a phosphatidylserine decarboxylase. On the other hand, L-1-phosphatidylglycerol-phosphate gets transformed into an L-1-phosphatidyl-glycerol through a phosphatidylglycerophosphatase. These 2 products combine to produce a cardiolipin and an ethanolamine. The L-1 phosphatidyl-glycerol can also interact with cardiolipin synthase resulting in a glycerol and a cardiolipin.

## References
PMID 8041620, PMID 9278503, PMID 16738553, PMID 10074094, PMID 6251087, PMID 6997313, PMID 1557036, PMID 2995358, PMID 2002065, PMID 9205837, PMID 3042771, PMID 7610040, PMID 2846511, PMID 8940025, PMID 9097039, PMID 2846510, PMID 8905232